1262952.0 (lanl/friendlyNets): Phenylalanine, tyrosine and tryptophan biosynthesis
Organism: Ruminococcus sp. CAG:177
12 reactions and 8 genes.
The model file names no subsystems; reactions are grouped by the subsystem or pathway that their identifiers have in BiGG, VMH, KEGG or MetaCyc, so a group may be only a fragment of its pathway.

1. L-arogenate:NADP+ oxidoreductase, EC 1.3.1.78, 1.3.1.79
   NADP + Pretyrosine => NADPH + L-Tyrosine + CO2  (cytosol)
   Genes: CDB41871.1

2. Shikimate:NADP+ 3-oxidoreductase, EC 1.1.1.25, 1.1.1.282
   Shikimate + NADP <=> 3-Dehydroshikimate + NADPH + H+  (cytosol)
   Genes: CDB41876.1

3. Phosphoenolpyruvate:D-erythrose-4-phosphate C-(1-carboxyvinyl)transferase (phosphate hydrolysing, 2-carboxy-2-oxoethyl-forming), EC 2.5.1.54, 4.1.2.15
   H2O + Phosphoenolpyruvate + D-Erythrose4-phosphate => Phosphate + DAHP  (cytosol)
   Genes: CDB41870.1

4. 2-Dehydro-3-deoxy-D-arabino-heptonate 7-phosphate phosphate-lyase (cyclyzing), EC 4.2.3.4
   DAHP => 5-Dehydroquinate + Phosphate  (cytosol)
   Genes: CDB41872.1

5. 3-Dehydroquinate hydro-lyase, EC 4.2.1.10
   5-Dehydroquinate => H2O + 3-Dehydroshikimate  (cytosol)
   Genes: CDB41257.1

6. L-arogenate:NAD+ oxidoreductase, EC 1.3.1.43, 1.3.1.79
   NAD + Pretyrosine => NADH + CO2 + L-Tyrosine  (cytosol)
   Genes: CDB41871.1

7. ATP:shikimate 3-phosphotransferase, EC 2.7.1.71
   ATP + Shikimate => ADP + H+ + 3-phosphoshikimate  (cytosol)

8. Phosphoenolpyruvate:3-phosphoshikimate 5-O-(1-carboxyvinyl)-transferase, EC 2.5.1.19
   3-phosphoshikimate + Phosphoenolpyruvate <=> Phosphate + 5-O--1-Carboxyvinyl-3-phosphoshikimate  (cytosol)
   Genes: CDB41873.1

9. 5-O-(1-Carboxyvinyl)-3-phosphoshikimate phosphate-lyase (chorismate-forming), EC 4.2.3.5
   5-O--1-Carboxyvinyl-3-phosphoshikimate => Phosphate + Chorismate  (cytosol)
   Genes: CDB41874.1

10. Chorismate pyruvatemutase, EC 5.4.99.5
   Chorismate => Prephenate  (cytosol)
   Genes: CDB41875.1 or CDB41875.1

11. Prephenate:NAD+ oxidoreductase(decarboxylating), EC 1.3.1.12
   Prephenate + NAD => p-hydroxyphenylpyruvate + NADH + CO2  (cytosol)
   Genes: CDB41873.1

12. prephenate hydro-lyase (decarboxylating; phenylpyruvate-forming), EC 4.2.1.51, 4.2.1.91
   H+ + Prephenate => Phenylpyruvate + H2O + CO2  (cytosol)
   Genes: CDB41875.1 or CDB41875.1

Genes: CDB41871.1, CDB41873.1, CDB41872.1, CDB41875.1, CDB41876.1, CDB41874.1, CDB41257.1, CDB41870.1